One subsystem of ModelinRefCondition_glx_c (bgoli/cbmpy-dev), a genome-scale metabolic model of an organism or community that the file does not name: 23 reactions.
The model file names no subsystems; reactions are grouped by the subsystem or pathway that their identifiers have in BiGG, VMH, KEGG or MetaCyc, so a group may be only a fragment of its pathway.

1. Phosphatidate phosphatase (n-C18_3)
   H2O + 1,2-dioctadec-6-9-12-trienoyl-sn-glycerol 3-phosphate → Phosphate + 1,2-Diacyl-sn-glycerol (dioctadec-6-9-12-trienoyl, n-C18_3)  (cytosol)

2. UDPgalactose_1,2-diacylglycerol 3-beta-D-galactosyltransferase (n-C18_3)
   UDPgalactose + 1,2-Diacyl-sn-glycerol (dioctadec-6-9-12-trienoyl, n-C18_3) → H+ + UDP + 1,2-Diacyl-3-beta-D-galactosyl-sn-glycerol (n-C18_3)  (cytosol)

3. digalactosyldiacylglycerol synthase (n-C18_3)
   UDPgalactose + 1,2-Diacyl-3-beta-D-galactosyl-sn-glycerol (n-C18_3) → UDP + Digalactosyl-diacylglycerol(n-C18_3)  (cytosol)

4. Phosphatidate phosphatase (n-C18_1)
   H2O + 1,2-dioctadec-9-enoyl-sn-glycerol 3-phosphate → Phosphate + 1,2-Diacyl-sn-glycerol (dioctadec-9-enoyl, n-C18_1)  (cytosol)

5. UDPgalactose_1,2-diacylglycerol 3-beta-D-galactosyltransferase (n-C18_1)
   UDPgalactose + 1,2-Diacyl-sn-glycerol (dioctadec-9-enoyl, n-C18_1) → H+ + UDP + 1,2-Diacyl-3-beta-D-galactosyl-sn-glycerol (n-C18_1)  (cytosol)

6. digalactosyldiacylglycerol synthase (n-C18_1)
   UDPgalactose + 1,2-Diacyl-3-beta-D-galactosyl-sn-glycerol (n-C18_1) → UDP + Digalactosyl-diacylglycerol(n-C18_1)  (cytosol)

7. Phosphatidate phosphatase (n-C18_4)
   H2O + 1,2-dioctadec-6-9-12-15-tetraenoyl-sn-glycerol 3-phosphate → Phosphate + 1,2-Diacyl-sn-glycerol (dioctadec-6-9-12-15-tetraenoyl, n-C18_4)  (cytosol)

8. UDPgalactose_1,2-diacylglycerol 3-beta-D-galactosyltransferase (n-C18_4)
   UDPgalactose + 1,2-Diacyl-sn-glycerol (dioctadec-6-9-12-15-tetraenoyl, n-C18_4) → H+ + UDP + 1,2-Diacyl-3-beta-D-galactosyl-sn-glycerol (n-C18_4)  (cytosol)

9. digalactosyldiacylglycerol synthase (n-C18_4)
   UDPgalactose + 1,2-Diacyl-3-beta-D-galactosyl-sn-glycerol (n-C18_4) → UDP + Digalactosyl-diacylglycerol(n-C18_4)  (cytosol)

10. Phosphatidate phosphatase (n-C18_2)
   H2O + 1,2-dioctadec-9-12-dienoyl-sn-glycerol 3-phosphate → Phosphate + 1,2-Diacyl-sn-glycerol (dioctadec-9-12-dienoyl, n-C18_2)  (cytosol)

11. UDPgalactose_1,2-diacylglycerol 3-beta-D-galactosyltransferase (n-C18_2)
   UDPgalactose + 1,2-Diacyl-sn-glycerol (dioctadec-9-12-dienoyl, n-C18_2) → H+ + UDP + 1,2-Diacyl-3-beta-D-galactosyl-sn-glycerol (n-C18_2)  (cytosol)

12. digalactosyldiacylglycerol synthase (n-C18_2)
   UDPgalactose + 1,2-Diacyl-3-beta-D-galactosyl-sn-glycerol (n-C18_2) → UDP + Digalactosyl-diacylglycerol(n-C18_2)  (cytosol)

13. UDPgalactose_1,2-diacylglycerol 3-beta-D-galactosyltransferase (n-C16_0)
   UDPgalactose + 1,2-Diacyl-sn-glycerol (dihexadecanoyl, n-C16_0) → H+ + 1,2-Diacyl-3-beta-D-galactosyl-sn-glycerol (n-C16) + UDP  (cytosol)

14. digalactosyldiacylglycerol synthase (n-C16_0)
   UDPgalactose + 1,2-Diacyl-3-beta-D-galactosyl-sn-glycerol (n-C16) → Digalactosyl-diacylglycerol(n-C16) + UDP  (cytosol)

15. UDPgalactose_1,2-diacylglycerol 3-beta-D-galactosyltransferase (n-C16_1)
   UDPgalactose + 1,2-Diacyl-sn-glycerol (dihexadec-9-enoyl, n-C16_1) → H+ + UDP + 1,2-Diacyl-3-beta-D-galactosyl-sn-glycerol (n-C16_1)  (cytosol)

16. digalactosyldiacylglycerol synthase (n-C16_1)
   UDPgalactose + 1,2-Diacyl-3-beta-D-galactosyl-sn-glycerol (n-C16_1) → UDP + Digalactosyl-diacylglycerol(n-C16_1)  (cytosol)

17. UDPgalactose_1,2-diacylglycerol 3-beta-D-galactosyltransferase (n-C18_1)
   UDPgalactose + 1,2-Diacyl-sn-glycerol (dioctadec-11-enoyl, n-C18_1) → H+ + UDP + 1,2-Diacyl-3-beta-D-galactosyl-sn-glycerol (n-C18_1)  (cytosol)

18. digalactosyldiacylglycerol synthase (n-C18_1)
   UDPgalactose + 1,2-Diacyl-3-beta-D-galactosyl-sn-glycerol (n-C18_1) → UDP + Digalactosyl-diacylglycerol(n-C18_1)  (cytosol)

19. UDPgalactose_1,2-diacylglycerol 3-beta-D-galactosyltransferase (n-C18_0)
   UDPgalactose + 1,2-Diacyl-sn-glycerol (dioctadecanoyl, n-C18_0) → H+ + UDP + 1,2-Diacyl-3-beta-D-galactosyl-sn-glycerol (n-C18_0)  (cytosol)

20. digalactosyldiacylglycerol synthase (n-C18_0)
   UDPgalactose + 1,2-Diacyl-3-beta-D-galactosyl-sn-glycerol (n-C18_0) → UDP + Digalactosyl-diacylglycerol(n-C18_0)  (cytosol)

21. Phosphatidate phosphatase (n-C18_3)
   H2O + 1,2-dioctadec-9-12-15-trienoyl-sn-glycerol 3-phosphate → Phosphate + 1,2-Diacyl-sn-glycerol (dioctadec-9-12-15-trienoyl, n-C18_3)  (cytosol)

22. UDPgalactose_1,2-diacylglycerol 3-beta-D-galactosyltransferase (n-C18_3)
   UDPgalactose + 1,2-Diacyl-sn-glycerol (dioctadec-9-12-15-trienoyl, n-C18_3) → H+ + UDP + 1,2-Diacyl-3-beta-D-galactosyl-sn-glycerol (n-C18_3)  (cytosol)

23. digalactosyldiacylglycerol synthase (n-C18_3)
   UDPgalactose + 1,2-Diacyl-3-beta-D-galactosyl-sn-glycerol (n-C18_3) → UDP + Digalactosyl-diacylglycerol(n-C18_3)  (cytosol)

Subsystem: Galactolipids metabolism